A KEGG organism pathway
Organism: Flavobacterium psychrophilum FPG3 (Prokaryotes > Bacteria > Bacteroidota > Flavobacterium)
Projected from a reference pathway through KEGG orthologs, so not all of it need apply to this organism.
Only part of this genome's gene assignments is listed here.

Reactions
- Glycine <=> L-Serine. 5,10-Methylenetetrahydrofolate + Glycine + H2O <=> Tetrahydrofolate + L-Serine (R00945, EC 2.1.2.1). Catalysed by glycine hydroxymethyltransferase: glyA (FPG3_05805).

This pathway is Cyanoamino acid metabolism - Flavobacterium psychrophilum FPG3.
KEGG pathway fpo00460
Class: Metabolism > Metabolism of other amino acids
